# Carbon metabolism - Maribacter litopenaei
KEGG pathway mlio01200
Organism: Maribacter litopenaei (Prokaryotes > Bacteria > Bacteroidota > Maribacter)
The steps and any description are KEGG's general ones. This genome's genes are matched to them by orthology.
Only part of this genome's gene assignments is listed here.
Class: Pathway map

Carbon metabolism is the most basic aspect of life. This map presents an overall view of central carbon metabolism, where the number of carbons is shown for each compound denoted by a circle, excluding a cofactor (CoA, CoM, THF, or THMPT) that is replaced by an asterisk. The map contains carbon utilization pathways of glycolysis (map00010), pentose phosphate pathway (map00030), and citrate cycle (map00020), and six known carbon fixation pathways (map00710 and map00720) as well as some pathways of methane metabolism (map00680). The six carbon fixation pathways are: (1) reductive pentose phosphate cycle (Calvin cycle) in plants and cyanobacteria that perform oxygenic photosynthesis, (2) reductive citrate cycle in photosynthetic green sulfur bacteria and some chemolithoautotrophs, (3) 3-hydroxypropionate bi-cycle in photosynthetic green nonsulfur bacteria, two variants of 4-hydroxybutyrate pathways in Crenarchaeota called (4) hydroxypropionate-hydroxybutyrate cycle and (5) dicarboxylate-hydroxybutyrate cycle, and (6) reductive acetyl-CoA pathway in methanogenic bacteria.

## Pentose phosphate pathway, non-oxidative phase, fructose-6P => ribose-5P (module M00007, complete in this genome)
1. D-Fructose 6-phosphate + D-Glyceraldehyde 3-phosphate <=> D-Erythrose 4-phosphate + D-Xylulose 5-phosphate (R01067, EC 2.2.1.1). Catalysed by transketolase: NYZ99_11850.
2. D-Erythrose 4-phosphate + D-Fructose 6-phosphate <=> Sedoheptulose 7-phosphate + D-Glyceraldehyde 3-phosphate. Sedoheptulose 7-phosphate + D-Glyceraldehyde 3-phosphate <=> D-Erythrose 4-phosphate + D-Fructose 6-phosphate (R08575, EC 2.2.1.2). Catalysed by transaldolase: fsa (NYZ99_11840).
3. Sedoheptulose 7-phosphate + D-Glyceraldehyde 3-phosphate <=> D-Ribose 5-phosphate + D-Xylulose 5-phosphate (R01641, EC 2.2.1.1). Catalysed by transketolase: NYZ99_11850.
4. D-Xylulose 5-phosphate <=> D-Ribulose 5-phosphate. D-Ribulose 5-phosphate <=> D-Xylulose 5-phosphate (R01529, EC 5.1.3.1). Catalysed by ribulose-phosphate 3-epimerase: rpe (NYZ99_14400).
5. D-Ribulose 5-phosphate <=> D-Ribose 5-phosphate. D-Ribose 5-phosphate <=> D-Ribulose 5-phosphate (R01056, EC 5.3.1.6). Catalysed by ribose 5-phosphate isomerase B: rpiB (NYZ99_19905).

## Reductive pentose phosphate cycle (Calvin cycle) (module M00165, partly present)
1. CO2 + D-Ribulose 1,5-bisphosphate => 3-Phospho-D-glycerate. Reaction R00024.
2. 3-Phospho-D-glycerate <=> 3-Phospho-D-glyceroyl phosphate. Reaction R01512.
3. 3-Phospho-D-glyceroyl phosphate <=> D-Glyceraldehyde 3-phosphate. D-Glyceraldehyde 3-phosphate + Orthophosphate + NAD+ <=> 3-Phospho-D-glyceroyl phosphate + NADH + H+ (R01061, EC 1.2.1.12). Catalysed by glyceraldehyde 3-phosphate dehydrogenase (phosphorylating): NYZ99_10675.
4. D-Glyceraldehyde 3-phosphate <=> Glycerone phosphate. Reaction R01015.
5. D-Glyceraldehyde 3-phosphate + Glycerone phosphate <=> D-Fructose 1,6-bisphosphate. D-Fructose 1,6-bisphosphate <=> Glycerone phosphate + D-Glyceraldehyde 3-phosphate (R01068, EC 4.1.2.13). Catalysed by fructose-bisphosphate aldolase, class II: fbaA (NYZ99_14330).
6. D-Fructose 1,6-bisphosphate => D-Fructose 6-phosphate. Reaction R00762.
7. D-Fructose 6-phosphate + D-Glyceraldehyde 3-phosphate <=> D-Erythrose 4-phosphate + D-Xylulose 5-phosphate. Reaction R01067 (NYZ99_11850), as in step 1 of module M00007.
8. D-Erythrose 4-phosphate + Glycerone phosphate => Sedoheptulose 1,7-bisphosphate. Sedoheptulose 1,7-bisphosphate <=> Glycerone phosphate + D-Erythrose 4-phosphate (R01829, EC 4.1.2.13). Catalysed by fructose-bisphosphate aldolase, class II: fbaA.
9. From the product of step 7: D-Erythrose 4-phosphate + D-Fructose 6-phosphate <=> Sedoheptulose 7-phosphate + D-Glyceraldehyde 3-phosphate. Reaction R08575 (fsa), as in step 2 of module M00007.
10. From the product of step 8: Sedoheptulose 1,7-bisphosphate => Sedoheptulose 7-phosphate. Reaction R01845.
11. Sedoheptulose 7-phosphate + D-Glyceraldehyde 3-phosphate <=> D-Ribose 5-phosphate + D-Xylulose 5-phosphate. Reaction R01641 (NYZ99_11850), as in step 3 of module M00007.
12. D-Ribose 5-phosphate <=> D-Ribulose 5-phosphate. Reaction R01056 (rpiB), as in step 5 of module M00007.
13. From the product of step 11: D-Xylulose 5-phosphate <=> D-Ribulose 5-phosphate. Reaction R01529 (rpe), as in step 4 of module M00007.
14. D-Ribulose 5-phosphate => D-Ribulose 1,5-bisphosphate. Reaction R01523.

## Pentose phosphate pathway (Pentose phosphate cycle) (module M00004, partly present)
1. beta-D-Glucose 6-phosphate => D-Glucono-1,5-lactone 6-phosphate. Reaction R02736 or R10907.
2. D-Glucono-1,5-lactone 6-phosphate => 6-Phospho-D-gluconate. Reaction R02035.
3. 6-Phospho-D-gluconate => D-Ribulose 5-phosphate. 6-Phospho-D-gluconate + NADP+ <=> D-Ribulose 5-phosphate + CO2 + NADPH + H+ (R01528, EC 1.1.1.44). Catalysed by 6-phosphogluconate dehydrogenase: gndA (NYZ99_10980). Alternatively: 6-Phospho-D-gluconate + NAD+ <=> D-Ribulose 5-phosphate + CO2 + NADH + H+ (R10221, EC 1.1.1.343). Catalysed by 6-phosphogluconate dehydrogenase: gndA.
4. D-Ribulose 5-phosphate <=> D-Xylulose 5-phosphate. Reaction R01529 (rpe), as in step 4 of module M00007.
5. From the product of step 3: D-Ribulose 5-phosphate <=> D-Ribose 5-phosphate. Reaction R01056 (rpiB), as in step 5 of module M00007.
6. D-Ribose 5-phosphate + D-Xylulose 5-phosphate <=> Sedoheptulose 7-phosphate + D-Glyceraldehyde 3-phosphate. Reaction R01641 (NYZ99_11850), as in step 3 of module M00007.
7. Sedoheptulose 7-phosphate + D-Glyceraldehyde 3-phosphate <=> D-Erythrose 4-phosphate + D-Fructose 6-phosphate. Reaction R08575 (fsa), as in step 2 of module M00007.
8. D-Erythrose 4-phosphate + D-Xylulose 5-phosphate <=> D-Fructose 6-phosphate + D-Glyceraldehyde 3-phosphate. Reaction R01067 (NYZ99_11850), as in step 1 of module M00007.
9. D-Fructose 6-phosphate <=> alpha-D-Glucose 6-phosphate. Reaction R13199.
10. alpha-D-Glucose 6-phosphate => beta-D-Glucose 6-phosphate. Reaction R02739.

## Glycine cleavage system (module M00621, partly present)
1. Glycine + Lipoylprotein <=> [Protein]-S8-aminomethyldihydrolipoyllysine + CO2 (R03425, EC 1.4.4.2). Catalysed by glycine cleavage system P protein (glycine dehydrogenase): gcvP (NYZ99_03515).
2. [Protein]-S8-aminomethyldihydrolipoyllysine + Tetrahydrofolate => Dihydrolipoylprotein + 5,10-Methylenetetrahydrofolate + Ammonia. Reaction R04125.
3. Dihydrolipoylprotein => Lipoylprotein. Dihydrolipoylprotein + NAD+ <=> Lipoylprotein + NADH + H+ (R03815, EC 1.8.1.4). Catalysed by dihydrolipoyl dehydrogenase: lpdA (NYZ99_07970), lpdA (NYZ99_12895).
4. From the substrate of step 2: Glycine + Tetrahydrofolate => Ammonia + 5,10-Methylenetetrahydrofolate. Glycine + Tetrahydrofolate + NAD+ <=> 5,10-Methylenetetrahydrofolate + Ammonia + CO2 + NADH + H+ (R01221, EC 1.4.1.27). Catalysed by glycine cleavage system P protein (glycine dehydrogenase): gcvP; dihydrolipoyl dehydrogenase: lpdA; glycine cleavage system H protein: gcvH (NYZ99_03000).

## Further reactions
(R)-Methylmalonyl-CoA <=> Succinyl-CoA (R00833, EC 5.4.99.2). Catalysed by methylmalonyl-CoA mutase: NYZ99_00935.
Succinate <=> Fumarate. Quinone + Succinate <=> Hydroquinone + Fumarate (R02164, EC 1.3.5.1). Catalysed by succinate dehydrogenase iron-sulfur subunit: NYZ99_20605.
Succinate <=> Succinyl-CoA. ATP + Succinate + CoA <=> ADP + Orthophosphate + Succinyl-CoA (R00405, EC 6.2.1.5). Catalysed by succinyl-CoA synthetase alpha subunit: sucD (NYZ99_08960); succinyl-CoA synthetase beta subunit: sucC (NYZ99_05535).
2-Phospho-D-glycerate <=> Phosphoenolpyruvate. 2-Phospho-D-glycerate <=> Phosphoenolpyruvate + H2O (R00658, EC 4.2.1.11). Catalysed by enolase 1/2/3: eno (NYZ99_03895).
5,10-Methylenetetrahydrofolate => 5-Methyltetrahydrofolate. 5-Methyltetrahydrofolate + NAD+ <=> 5,10-Methylenetetrahydrofolate + NADH + H+ (R07168, EC 1.5.1.54). Catalysed by methylenetetrahydrofolate reductase (NADH): metF (NYZ99_14650).
Oxaloacetate => Phosphoenolpyruvate. ATP + Oxaloacetate <=> ADP + Phosphoenolpyruvate + CO2 (R00341, EC 4.1.1.49). Catalysed by phosphoenolpyruvate carboxykinase (ATP): pckA (NYZ99_17945).
3-Phospho-D-glycerate => 3-Phosphonooxypyruvate. 3-Phospho-D-glycerate + NAD+ <=> 3-Phosphonooxypyruvate + NADH + H+ (R01513, EC 1.1.1.95). Catalysed by D-3-phosphoglycerate dehydrogenase / 2-oxoglutarate reductase: NYZ99_01220.
Pyruvate => Acetyl-CoA. Pyruvate + CoA + NAD+ <=> Acetyl-CoA + CO2 + NADH + H+ (R00209, EC 1.2.1.104). Catalysed by pyruvate dehydrogenase E1 component subunit alpha: pdhA (NYZ99_15025); dihydrolipoyl dehydrogenase: lpdA.
2-Oxoglutarate => Succinyl-CoA. 2-Oxoglutarate + CoA + NAD+ <=> Succinyl-CoA + CO2 + NADH + H+ (R08549, EC 1.2.1.105). Catalysed by dihydrolipoyl dehydrogenase: lpdA.
L-Serine => Ammonia + Pyruvate. L-Serine <=> Pyruvate + Ammonia (R00220, EC 4.3.1.19). Catalysed by threonine dehydratase: ilvA (NYZ99_08130).

## Modules complete in this genome
Pentose phosphate pathway, non-oxidative phase, fructose-6P => ribose-5P (M00007)
